Methionine metabolism in Acinetobacter baumannii strain 470.1867
Subsystem of iCN718 strain model 470.1867, a genome-scale metabolic model of Acinetobacter baumannii strain 470.1867. It holds 11 reactions and 11 genes.

1. Cystathionine b-lyase (CYSTL), EC 4.4.1.8
   L-Cystathionine + H2O → L-Homocysteine + Ammonium + Pyruvate  (cytosol)
   Genes: ABAYE0405

2. Methionine synthase (METS), EC 2.1.1.13
   5-Methyltetrahydrofolate + L-Homocysteine ⇌ H+ + L-Methionine + 5,6,7,8-Tetrahydrofolate  (cytosol)
   Genes: ABAYE2822

3. Methionyl-tRNA synthetase (METTRS), EC 6.1.1.10
   ATP C10H12N5O13P3 + L-Methionine + TRNA(Met) → AMP C10H12N5O7P + L-Methionyl-tRNA (Met) + Diphosphate  (cytosol)
   Genes: metG

4. Methionyl-tRNA formyltransferase (FMETTRS), EC 2.1.2.9
   10-Formyltetrahydrofolate + L-Methionyl-tRNA (Met) → N-Formylmethionyl-tRNA + H+ + 5,6,7,8-Tetrahydrofolate  (cytosol)
   Genes: ABAYE0022

5. Methionine adenosyltransferase (METAT), EC 2.5.1.6
   ATP C10H12N5O13P3 + H2O + L-Methionine → S-Adenosyl-L-methionine + Phosphate + Diphosphate  (cytosol)
   Genes: ABAYE2118

6. MS_1
   H+ + L-Homocysteine + 5 Methyltetrahydropteroyltri L glutamate C25H36N8O12 ⇌ Tetrahydropteroyltri L glutamate C24H34N8O12 + L-Methionine  (cytosol)
   Genes: glyA

7. O succinylhomoserine lyase  H2S (SHSL2), EC 2.5.1.-, 2.5.1.48
   Hydrogen sulfide + O-Succinyl-L-homoserine ⇌ L-Homocysteine + Succinate  (cytosol)
   Genes: ABAYE1970

8. O-aceytlhomoserine thiol lyase (AHSERL2_1)
   O Acetyl L homoserine C6H11NO4 + Hydrogen sulfide ⇌ Acetate + L-Homocysteine  (cytosol)
   Genes: ABAYE0264

9. HCYSS2
   O Acetyl L homoserine C6H11NO4 + Reduced thioredoxin + Thiosulfate ⇌ Acetate + H+ + L-Homocysteine + Sulfite + Oxidized thioredoxin  (cytosol)
   Genes: ABAYE0264

10. S-adenosylhomocysteine nucleosidase (AHCYSNS), EC 3.2.2.9
   S-Adenosyl-L-homocysteine + H2O ⇌ Adenine + S-Ribosyl-L-homocysteine  (cytosol)
   Genes: ABAYE3028 or ABAYE3846

11. Homoserine O trans acetylase (HSERTA), EC 2.3.1.31
   Acetyl-CoA + L-Homoserine ⇌ O Acetyl L homoserine C6H11NO4 + CoA  (cytosol)
   Genes: ABAYE3293